Glycerophospholipid metabolism in an organism or community that the file does not name
Subsystem of SRR9220645.asm1 (Gibbons-Lab/2021_microbiome_course_data), a genome-scale metabolic model of an organism or community that the file does not name. It holds 95 reactions and 17 genes.
The model file names no subsystems; reactions are grouped by the subsystem or pathway that their identifiers have in BiGG, VMH, KEGG or MetaCyc, so a group may be only a fragment of its pathway.

reaction | equation | compartment | EC | gene rule | PMID
Acyl-(acyl carrier protein):phosphate acyltransferase (C12:0) | Dodecanoyl-ACP (n-C12:0ACP) + H+ + Phosphate → Acyl carrier protein + Dodecanoly-phosphate (n-C12:0) | cytosol | - | k141_210_39 or (k141_210_39 and k141_210_40) | -
Acyl-phosphate:glycerol-3-phosphate acyltransferase (C12:0) | Dodecanoly-phosphate (n-C12:0) + Glycerol 3-phosphate → 1-dodecanoyl-sn-glycerol 3-phosphate + H+ + Phosphate | cytosol | - | k141_127_41 | -
1-tetradecanoyl-sn-glycerol 3-phosphate O-acyltransferase (n-C12:0) | 1-dodecanoyl-sn-glycerol 3-phosphate + Dodecanoyl-ACP (n-C12:0ACP) → Acyl carrier protein + 1,2-didodecanoyl-sn-glycerol 3-phosphate | cytosol | 2.3.1.51 | - | -
CDP-diacylglycerol synthetase (n-C12:0) | CTP + H+ + 1,2-didodecanoyl-sn-glycerol 3-phosphate → CDP-1,2-didodecanoylglycerol + Diphosphate | cytosol | 2.7.7.41 | k141_122_31 or k141_99_27 | -
Phosphatidylglycerol synthase (n-C12:0) | CDP-1,2-didodecanoylglycerol + Glycerol 3-phosphate → CMP + H+ + Phosphatidylglycerophosphate (didodecanoyl, n-C12:0) | cytosol | 2.7.8.5 | k141_61_9 or k141_98_1 | -
Phosphatidylglycerol phosphate phosphatase (n-C14:0) | H2O + Phosphatidylglycerophosphate (didodecanoyl, n-C12:0) → Phosphatidylglycerol (didodecanoyl, n-C12:0) + Phosphate | cytosol | 3.1.3.27 | - | -
Phosphatidylserine syntase (n-C12:0) | CDP-1,2-didodecanoylglycerol + L-Serine → CMP + H+ + Phosphatidylserine (didodecanoyl, n-C12:0) | cytosol | 2.7.8.8 | - | -
Phosphatidylserine decarboxylase (n-C12:0) | H+ + Phosphatidylserine (didodecanoyl, n-C12:0) → CO2 + Phosphatidylethanolamine (didodecanoyl, n-C12:0) | cytosol | 4.1.1.65 | - | -
Acyl-(acyl carrier protein):phosphate acyltransferase (C14:1) | H+ + Phosphate + Cis-tetradec-7-enoyl-[acyl-carrier protein] (n-C14:1) → Acyl carrier protein + Tetradecanoyl-phosphate (n-C14:1) | cytosol | - | k141_210_39 or (k141_210_39 and k141_210_40) | -
Acyl-phosphate:glycerol-3-phosphate acyltransferase (C14:1) | Glycerol 3-phosphate + Tetradecanoyl-phosphate (n-C14:1) → 1-tetradec-7-enoyl-sn-glycerol 3-phosphate + H+ + Phosphate | cytosol | - | k141_127_41 | -
1-tetradec-7-enoyl-sn-glycerol 3-phosphate O-acyltransferase (n-C14:1) | 1-tetradec-7-enoyl-sn-glycerol 3-phosphate + Cis-tetradec-7-enoyl-[acyl-carrier protein] (n-C14:1) → Acyl carrier protein + 1,2-ditetradec-7-enoyl-sn-glycerol 3-phosphate | cytosol | 2.3.1.51 | - | -
CDP-diacylglycerol synthetase (n-C14:1) | CTP + H+ + 1,2-ditetradec-7-enoyl-sn-glycerol 3-phosphate → CDP-1,2-ditetradec-7-enoylglycerol + Diphosphate | cytosol | 2.7.7.41 | k141_99_27 | -
Phosphatidylglycerol synthase (n-C14:1) | CDP-1,2-ditetradec-7-enoylglycerol + Glycerol 3-phosphate → CMP + H+ + Phosphatidylglycerophosphate (ditetradec-7-enoyl, n-C14:1) | cytosol | - | k141_61_9 or k141_98_1 | -
Phosphatidylglycerol phosphate phosphatase (n-C14:1) | H2O + Phosphatidylglycerophosphate (ditetradec-7-enoyl, n-C14:1) → Phosphatidylglycerol (ditetradec-7-enoyl, n-C14:1) + Phosphate | cytosol | - | - | -
Acyl-(acyl carrier protein):phosphate acyltransferase (C16:1) | H+ + Cis-hexadec-9-enoyl-[acyl-carrier protein] (n-C16:1) + Phosphate → Acyl carrier protein + Hexadecanoyl-phosphate (n-C16:1) | cytosol | - | k141_210_39 or (k141_210_39 and k141_210_40) | -
Acyl-phosphate:glycerol-3-phosphate acyltransferase (C16:1) | Glycerol 3-phosphate + Hexadecanoyl-phosphate (n-C16:1) → 1-hexadec-9-enoyl-sn-glycerol 3-phosphate + H+ + Phosphate | cytosol | - | k141_127_41 | -
1-hexadec-7-enoyl-sn-glycerol 3-phosphate O-acyltransferase (n-C16:1) | 1-hexadec-9-enoyl-sn-glycerol 3-phosphate + Cis-hexadec-9-enoyl-[acyl-carrier protein] (n-C16:1) → Acyl carrier protein + 1,2-dihexadec-9-enoyl-sn-glycerol 3-phosphate | cytosol | 2.3.1.51 | - | -
CDP-diacylglycerol synthetase (n-C16:1) | CTP + H+ + 1,2-dihexadec-9-enoyl-sn-glycerol 3-phosphate → CDP-1,2-dihexadec-9-enoylglycerol + Diphosphate | cytosol | 2.7.7.41 | k141_122_31 or k141_99_27 | -
Phosphatidylglycerol synthase (n-C16:1) | CDP-1,2-dihexadec-9-enoylglycerol + Glycerol 3-phosphate → CMP + H+ + Phosphatidylglycerophosphate (dihexadec-9-enoyl, n-C16:1) | cytosol | 2.7.8.5 | k141_61_9 or k141_98_1 | -
Phosphatidylglycerol phosphate phosphatase (n-C16:1) | H2O + Phosphatidylglycerophosphate (dihexadec-9-enoyl, n-C16:1) → Phosphatidylglycerol (dihexadec-9-enoyl, n-C16:1) + Phosphate | cytosol | 3.1.3.27 | - | -
Aldose reductase (acetol) | Acetol cytosol + H+ + NADH → (R)-Propane-1,2-diol + NAD+ | cytosol | - | k141_202_14 | -
Diacylglycerol kinase (n-C12:0) | 1,2-Diacyl-sn-glycerol (didodecanoyl, n-C12:0) + ATP → ADP + H+ + 1,2-didodecanoyl-sn-glycerol 3-phosphate | cytosol | - | k141_169_24 | -
Diacylglycerol kinase (n-C14:0) | 1,2-Diacyl-sn-glycerol (ditetradecanoyl, n-C14:0) + ATP → ADP + H+ + 1,2-ditetradecanoyl-sn-glycerol 3-phosphate | cytosol | - | k141_169_24 | -
CDP-diacylglycerol synthetase (n-C14:0) | CTP + H+ + 1,2-ditetradecanoyl-sn-glycerol 3-phosphate → CDP-1,2-ditetradecanoylglycerol + Diphosphate | cytosol | 2.7.7.41 | k141_122_31 or k141_99_27 | -
Phosphatidylglycerol synthase (n-C14:0) | CDP-1,2-ditetradecanoylglycerol + Glycerol 3-phosphate → CMP + H+ + Phosphatidylglycerophosphate (ditetradecanoyl, n-C14:0) | cytosol | - | k141_61_9 or k141_98_1 | -
Phosphatidylglycerol phosphate phosphatase (n-C14:0) | H2O + Phosphatidylglycerophosphate (ditetradecanoyl, n-C14:0) → Phosphatidylglycerol (ditetradecanoyl, n-C14:0) + Phosphate | cytosol | - | - | -
Diacylglycerol kinase (n-C14:1) | 1,2-Diacyl-sn-glycerol (ditetradec-7-enoyl, n-C14:1) + ATP → ADP + H+ + 1,2-ditetradec-7-enoyl-sn-glycerol 3-phosphate | cytosol | - | k141_169_24 | -
Diacylglycerol kinase (n-C16:0) | 1,2-Diacyl-sn-glycerol (dihexadecanoyl, n-C16:0) + ATP → ADP + H+ + 1,2-dihexadecanoyl-sn-glycerol 3-phosphate | cytosol | 2.7.1.107 | k141_169_24 | -
CDP-diacylglycerol synthetase (n-C16:0) | CTP + H+ + 1,2-dihexadecanoyl-sn-glycerol 3-phosphate → CDP-1,2-dihexadecanoylglycerol + Diphosphate | cytosol | 2.7.7.41 | k141_122_31 or k141_99_27 | -
Phosphatidylglycerol synthase (n-C16:0) | CDP-1,2-dihexadecanoylglycerol + Glycerol 3-phosphate → CMP + H+ + Phosphatidylglycerophosphate (dihexadecanoyl, n-C16:0) | cytosol | 2.7.8.5 | k141_61_9 or k141_98_1 | -
Phosphatidylglycerol phosphate phosphatase (n-C16:0) | H2O + Phosphatidylglycerophosphate (dihexadecanoyl, n-C16:0) → Phosphatidylglycerol (dihexadecanoyl, n-C16:0) + Phosphate | cytosol | 3.1.3.27 | k141_73_11 | -
Cardiolipin synthase (n-C16:0) | 2 Phosphatidylglycerol (dihexadecanoyl, n-C16:0) ⇌ Cardiolipin (tetrahexadecanoyl, n-C16:0) + Glycerol | cytosol | - | k141_43_22 | -
Diacylglycerol kinase (n-C16:1) | 1,2-Diacyl-sn-glycerol (dihexadec-9-enoyl, n-C16:1) + ATP → ADP + H+ + 1,2-dihexadec-9-enoyl-sn-glycerol 3-phosphate | cytosol | - | k141_169_24 | -
Diacylglycerol kinase (n-C18:0) | 1,2-Diacyl-sn-glycerol (dioctadecanoyl, n-C18:0) + ATP → ADP + H+ + 1,2-dioctadecanoyl-sn-glycerol 3-phosphate | cytosol | - | k141_169_24 | -
CDP-diacylglycerol synthetase (n-C18:0) | CTP + H+ + 1,2-dioctadecanoyl-sn-glycerol 3-phosphate → CDP-1,2-dioctadecanoylglycerol + Diphosphate | cytosol | 2.7.7.41 | k141_122_31 or k141_99_27 | -
Phosphatidylglycerol synthase (n-C18:0) | CDP-1,2-dioctadecanoylglycerol + Glycerol 3-phosphate → CMP + H+ + Phosphatidylglycerophosphate (dioctadecanoyl, n-C18:0) | cytosol | 2.7.8.5 | k141_61_9 or k141_98_1 | -
Phosphatidylglycerol phosphate phosphatase (n-C18:0) | H2O + Phosphatidylglycerophosphate (dioctadecanoyl, n-C18:0) → Phosphatidylglycerol (dioctadecanoyl, n-C18:0) + Phosphate | cytosol | 3.1.3.27 | - | -
Diacylglycerol kinase (n-C18:1) | 1,2-Diacyl-sn-glycerol (dioctadec-11-enoyl, n-C18:1) + ATP → ADP + H+ + 1,2-dioctadec-11-enoyl-sn-glycerol 3-phosphate | cytosol | - | k141_169_24 | -
CDP-diacylglycerol synthetase (n-C18:1) | CTP + H+ + 1,2-dioctadec-11-enoyl-sn-glycerol 3-phosphate → CDP-1,2-dioctadec-11-enoylglycerol + Diphosphate | cytosol | 2.7.7.41 | k141_122_31 or k141_99_27 | -
Phosphatidylglycerol synthase (n-C18:1) | CDP-1,2-dioctadec-11-enoylglycerol + Glycerol 3-phosphate → CMP + H+ + Phosphatidylglycerophosphate (dioctadec-11-enoyl, n-C18:1) | cytosol | 2.7.8.5 | k141_61_9 or k141_98_1 | -
Phosphatidylglycerol phosphate phosphatase (n-C18:1) | H2O + Phosphatidylglycerophosphate (dioctadec-11-enoyl, n-C18:1) → Phosphatidylglycerol (dioctadec-11-enoyl, n-C18:1) + Phosphate | cytosol | 3.1.3.27 | - | -
Glycerophosphodiester phosphodiesterase (Glycerophosphocholine) | Sn-Glycero-3-phosphocholine + H2O → Choline + Glycerol 3-phosphate + H+ | cytosol | 3.1.4.2, 3.1.4.46 | k141_198_4 or k141_81_4 | -
Glycerol-3-phosphate acyltransferase (C12:0) | Dodecanoyl-ACP (n-C12:0ACP) + Glycerol 3-phosphate → 1-dodecanoyl-sn-glycerol 3-phosphate + Acyl carrier protein | cytosol | 2.3.1.15 | k141_210_39 or k141_210_40 | -
Glycerol-3-phosphate acyltransferase (C14:1) | Glycerol 3-phosphate + Cis-tetradec-7-enoyl-[acyl-carrier protein] (n-C14:1) → 1-tetradec-7-enoyl-sn-glycerol 3-phosphate + Acyl carrier protein | cytosol | 2.3.1.15 | k141_210_40 | -
Glycerol-3-phosphate acyltransferase (C16:1) | Glycerol 3-phosphate + Cis-hexadec-9-enoyl-[acyl-carrier protein] (n-C16:1) → 1-hexadec-9-enoyl-sn-glycerol 3-phosphate + Acyl carrier protein | cytosol | 2.3.1.15 | k141_210_39 or k141_210_40 | -
Glycerol 3 phosphate dehydrogenase  NAD | Dihydroxyacetone phosphate + H+ + NADH ⇌ Glycerol 3-phosphate + NAD+ | cytosol | 1.1.1.8, 1.1.1.94 | k141_122_16 or k141_43_34 | -
Glycerol 3 phosphate dehydrogenase  menaquinone 7 | Glycerol 3-phosphate + Menaquinone 7 → Dihydroxyacetone phosphate + Menaquinol 7 | cytosol | - | k141_98_5 | -
Glycerophosphodiester phosphodiesterase (Glycerophosphoethanolamine) | Sn-Glycero-3-phosphoethanolamine + H2O → Ethanolamine + Glycerol 3-phosphate + H+ | cytosol | 3.1.4.2, 3.1.4.46 | k141_198_4 or k141_81_4 | -
Glycerophosphodiester phosphodiesterase (Glycerophosphoserine) | Glycerophosphoserine + H2O → Glycerol 3-phosphate + H+ + L-Serine | cytosol | 3.1.4.46 | k141_198_4 or k141_81_4 | -
Glycerophosphodiester phosphodiesterase (Glycerophosphoinositol) | Sn-Glycero-3-phospho-1-inositol + H2O → Glycerol 3-phosphate + H+ + Myo-Inositol | cytosol | 3.1.4.44 | k141_198_4 or k141_81_4 | -
Lysophospholipase L2 (2-acylglycerophosphotidate, n-C14:1) | 2-tetradec-7-enoyl-sn-glycerol 3-phosphate + H2O → Glycerol 3-phosphate + 2 H+ + Tetradecenoate (n-C14:1) | cytosol | 3.1.1.5 | - | -
2-acyl-glycerophospho-ethanolamine acyltransferase (n-C14:1) | 2-Acyl-sn-glycero-3-phosphoethanolamine (n-C14:1) + ATP + Tetradecenoate (n-C14:1) → AMP + Phosphatidylethanolamine (ditetradec-7-enoyl, n-C14:1) + Diphosphate | cytosol | - | - | -
Lysophospholipase L2 (2-acylglycerophosphotidate, n-C16:1) | 2-hexadec-9-enoyl-sn-glycerol 3-phosphate + H2O → Glycerol 3-phosphate + 2 H+ + Hexadecenoate (n-C16:1) | cytosol | - | - | -
2-acyl-glycerophospho-ethanolamine acyltransferase (n-C16:1) | 2-Acyl-sn-glycero-3-phosphoethanolamine (n-C16:1) + ATP + Hexadecenoate (n-C16:1) → AMP + Phosphatidylethanolamine (dihexadec-9enoyl, n-C16:1) + Diphosphate | cytosol | - | - | -
Lysophospholipase L2 (2-acylglycerophosphoglycerol, n-C14:1) | 2-Acyl-sn-glycero-3-phosphoglycerol (n-C14:1) + H2O → Glycerophosphoglycerol + H+ + Tetradecenoate (n-C14:1) | cytosol | - | - | -
Glycerophosphodiester phosphodiesterase (Glycerophosphoglycerol) | Glycerophosphoglycerol + H2O → Glycerol 3-phosphate + Glycerol + H+ | cytosol | 3.1.4.46 | k141_198_4 or k141_81_4 | -
Lysophospholipase L2 (2-acylglycerophosphoglycerol, n-C16:1) | 2-Acyl-sn-glycero-3-phosphoglycerol (n-C16:1) + H2O → Glycerophosphoglycerol + H+ + Hexadecenoate (n-C16:1) | cytosol | - | - | -
Phosphatidylglycerol phosphate phosphatase (periplasm, n-C14:0) | H2O + Phosphatidylglycerophosphate (didodecanoyl, n-C12:0) → Phosphatidylglycerol (didodecanoyl, n-C12:0) + Phosphate | periplasm | 3.1.3.27 | - | -
Cardiolipin synthase (periplasmic, n-C12:0) | 2 Phosphatidylglycerol (didodecanoyl, n-C12:0) ⇌ Cardiolipin (tetradodecanoyl, n-C12:0) + Glycerol | periplasm | - | k141_30_17 or k141_43_22 | -
Cardiolipin hydrolase (periplasm, n-C12:0) | Cardiolipin (tetradodecanoyl, n-C12:0) + H2O → H+ + 1,2-didodecanoyl-sn-glycerol 3-phosphate + Phosphatidylglycerol (didodecanoyl, n-C12:0) | periplasm | - | - | -
Phosphatidate phosphatase (periplasmic, n-C12:0) | H2O + 1,2-didodecanoyl-sn-glycerol 3-phosphate → 1,2-Diacyl-sn-glycerol (didodecanoyl, n-C12:0) + Phosphate | periplasm | - | - | -
Phospholipase A2 (phosphatidylglycerol, n-C12:0) (periplasm) | H2O + Phosphatidylglycerol (didodecanoyl, n-C12:0) → 1-Acyl-sn-glycero-3-phosphoglycerol (n-C12:0) + Dodecanoate (n-C12:0) + H+ | periplasm | - | - | -
Lysophospholipase L1 (2-acylglycerophosphoglycerol, n-C12:0) (periplasm) | 1-Acyl-sn-glycero-3-phosphoglycerol (n-C12:0) + H2O → Dodecanoate (n-C12:0) + Glycerophosphoglycerol + H+ | periplasm | - | - | -
Cardiolipin synthase (periplasmic, n-C14:0) | 2 Phosphatidylglycerol (ditetradecanoyl, n-C14:0) ⇌ Cardiolipin (tetratetradecanoyl, n-C14:0) + Glycerol | periplasm | - | k141_30_17 or k141_43_22 | -
Cardiolipin hydrolase (periplasm, n-C14:0) | Cardiolipin (tetratetradecanoyl, n-C14:0) + H2O → H+ + 1,2-ditetradecanoyl-sn-glycerol 3-phosphate + Phosphatidylglycerol (ditetradecanoyl, n-C14:0) | periplasm | - | - | -
Phosphatidate phosphatase (periplasmic, n-C14:0) | H2O + 1,2-ditetradecanoyl-sn-glycerol 3-phosphate → 1,2-Diacyl-sn-glycerol (ditetradecanoyl, n-C14:0) + Phosphate | periplasm | - | - | -
Cardiolipin synthase (periplasmic, n-C14:1) | 2 Phosphatidylglycerol (ditetradec-7-enoyl, n-C14:1) ⇌ Cardiolipin (tetratetradec-7-enoyl, n-C14:1) + Glycerol | periplasm | - | k141_30_17 or k141_43_22 | -
Cardiolipin hydrolase (periplasm, n-C14:1) | Cardiolipin (tetratetradec-7-enoyl, n-C14:1) + H2O → H+ + 1,2-ditetradec-7-enoyl-sn-glycerol 3-phosphate + Phosphatidylglycerol (ditetradec-7-enoyl, n-C14:1) | periplasm | - | - | -
Phosphatidate phosphatase (periplasmic, n-C14:1) | H2O + 1,2-ditetradec-7-enoyl-sn-glycerol 3-phosphate → 1,2-Diacyl-sn-glycerol (ditetradec-7-enoyl, n-C14:1) + Phosphate | periplasm | - | - | -
Phospholipase A1 (phosphatidate, n-C14:1) (periplasm) | H2O + 1,2-ditetradec-7-enoyl-sn-glycerol 3-phosphate → 2-tetradec-7-enoyl-sn-glycerol 3-phosphate + Tetradecenoate (n-C14:1) | periplasm | 3.1.1.32 | - | -
Phospholipase A1 (phosphatidylglycerol, n-C14:1) (periplasm) | H2O + Phosphatidylglycerol (ditetradec-7-enoyl, n-C14:1) → 2-Acyl-sn-glycero-3-phosphoglycerol (n-C14:1) + H+ + Tetradecenoate (n-C14:1) | periplasm | - | - | -
Cardiolipin synthase (periplasmic, n-C16:0) | 2 Phosphatidylglycerol (dihexadecanoyl, n-C16:0) ⇌ Cardiolipin (tetrahexadecanoyl, n-C16:0) + Glycerol | periplasm | - | k141_30_17 or k141_43_22 | -
Cardiolipin hydrolase (periplasm, n-C16:0) | Cardiolipin (tetrahexadecanoyl, n-C16:0) + H2O → H+ + 1,2-dihexadecanoyl-sn-glycerol 3-phosphate + Phosphatidylglycerol (dihexadecanoyl, n-C16:0) | periplasm | - | - | -
Phosphatidate phosphatase (periplasmic, n-C16:0) | H2O + 1,2-dihexadecanoyl-sn-glycerol 3-phosphate → 1,2-Diacyl-sn-glycerol (dihexadecanoyl, n-C16:0) + Phosphate | periplasm | 3.1.3.4 | - | -
Cardiolipin synthase (periplasmic, n-C16:1) | 2 Phosphatidylglycerol (dihexadec-9-enoyl, n-C16:1) ⇌ Cardiolipin (tetrahexadec-9-enoyl, n-C16:1) + Glycerol | periplasm | - | k141_30_17 or k141_43_22 | -
Cardiolipin hydrolase (periplasm, n-C16:1) | Cardiolipin (tetrahexadec-9-enoyl, n-C16:1) + H2O → H+ + 1,2-dihexadec-9-enoyl-sn-glycerol 3-phosphate + Phosphatidylglycerol (dihexadec-9-enoyl, n-C16:1) | periplasm | - | - | -
Phosphatidate phosphatase (periplasmic, n-C16:1) | H2O + 1,2-dihexadec-9-enoyl-sn-glycerol 3-phosphate → 1,2-Diacyl-sn-glycerol (dihexadec-9-enoyl, n-C16:1) + Phosphate | periplasm | - | - | -
Phospholipase A1 (phosphatidate, n-C16:1) (periplasm) | H2O + 1,2-dihexadec-9-enoyl-sn-glycerol 3-phosphate → 2-hexadec-9-enoyl-sn-glycerol 3-phosphate + Hexadecenoate (n-C16:1) | periplasm | - | - | -
Phospholipase A1 (phosphatidylglycerol, n-C16:1) (periplasm) | H2O + Phosphatidylglycerol (dihexadec-9-enoyl, n-C16:1) → 2-Acyl-sn-glycero-3-phosphoglycerol (n-C16:1) + H+ + Hexadecenoate (n-C16:1) | periplasm | - | - | -
Cardiolipin synthase (periplasmic, n-C18:0) | 2 Phosphatidylglycerol (dioctadecanoyl, n-C18:0) ⇌ Cardiolipin (tetraoctadecanoyl, n-C18:0) + Glycerol | periplasm | - | k141_30_17 or k141_43_22 | -
Cardiolipin hydrolase (periplasm, n-C18:0) | Cardiolipin (tetraoctadecanoyl, n-C18:0) + H2O → H+ + 1,2-dioctadecanoyl-sn-glycerol 3-phosphate + Phosphatidylglycerol (dioctadecanoyl, n-C18:0) | periplasm | - | - | -
Phosphatidate phosphatase (periplasmic, n-C18:0) | H2O + 1,2-dioctadecanoyl-sn-glycerol 3-phosphate → 1,2-Diacyl-sn-glycerol (dioctadecanoyl, n-C18:0) + Phosphate | periplasm | - | - | -
Cardiolipin synthase (periplasmic, n-C18:1) | 2 Phosphatidylglycerol (dioctadec-11-enoyl, n-C18:1) ⇌ Cardiolipin (tetraoctadec-11-enoyl, n-C18:1) + Glycerol | periplasm | - | k141_30_17 or k141_43_22 | -
Cardiolipin hydrolase (periplasm, n-C18:1) | Cardiolipin (tetraoctadec-11-enoyl, n-C18:1) + H2O → H+ + 1,2-dioctadec-11-enoyl-sn-glycerol 3-phosphate + Phosphatidylglycerol (dioctadec-11-enoyl, n-C18:1) | periplasm | - | - | -
Phosphatidate phosphatase (periplasmic, n-C18:1) | H2O + 1,2-dioctadec-11-enoyl-sn-glycerol 3-phosphate → 1,2-Diacyl-sn-glycerol (dioctadec-11-enoyl, n-C18:1) + Phosphate | periplasm | - | - | -
Phosphatidylglycerol phosphate phosphatase (periplasm, n-C14:0) | H2O + Phosphatidylglycerophosphate (ditetradecanoyl, n-C14:0) → Phosphatidylglycerol (ditetradecanoyl, n-C14:0) + Phosphate | periplasm | - | - | -
Phosphatidylglycerol phosphate phosphatase (periplasm, n-C14:1) | H2O + Phosphatidylglycerophosphate (ditetradec-7-enoyl, n-C14:1) → Phosphatidylglycerol (ditetradec-7-enoyl, n-C14:1) + Phosphate | periplasm | - | - | -
Phosphatidylglycerol phosphate phosphatase (periplasm, n-C16:0) | H2O + Phosphatidylglycerophosphate (dihexadecanoyl, n-C16:0) → Phosphatidylglycerol (dihexadecanoyl, n-C16:0) + Phosphate | periplasm | 3.1.3.27 | - | -
Phosphatidylglycerol phosphate phosphatase (periplasm, n-C16:1) | H2O + Phosphatidylglycerophosphate (dihexadec-9-enoyl, n-C16:1) → Phosphatidylglycerol (dihexadec-9-enoyl, n-C16:1) + Phosphate | periplasm | 3.1.3.27 | - | -
Phosphatidylglycerol phosphate phosphatase (periplasm, n-C18:0) | H2O + Phosphatidylglycerophosphate (dioctadecanoyl, n-C18:0) → Phosphatidylglycerol (dioctadecanoyl, n-C18:0) + Phosphate | periplasm | 3.1.3.27 | - | -
Phosphatidylglycerol phosphate phosphatase (periplasm, n-C18:1) | H2O + Phosphatidylglycerophosphate (dioctadec-11-enoyl, n-C18:1) → Phosphatidylglycerol (dioctadec-11-enoyl, n-C18:1) + Phosphate | periplasm | 3.1.3.27 | - | -
Phospholipase A1 (phosphatidylethanolamine, n-C14:1) (periplasm) | H2O + Phosphatidylethanolamine (ditetradec-7-enoyl, n-C14:1) → 2-Acyl-sn-glycero-3-phosphoethanolamine (n-C14:1) + H+ + Tetradecenoate (n-C14:1) | periplasm | - | - | -
Phospholipase A1 (phosphatidylethanolamine, n-C16:1) (periplasm) | H2O + Phosphatidylethanolamine (dihexadec-9enoyl, n-C16:1) → 2-Acyl-sn-glycero-3-phosphoethanolamine (n-C16:1) + H+ + Hexadecenoate (n-C16:1) | periplasm | - | - | -
Phospholipase A2 (phosphatidylethanolamine, n-C12:0) (periplasm) | H2O + Phosphatidylethanolamine (didodecanoyl, n-C12:0) → 1-Acyl-sn-glycero-3-phosphoethanolamine (n-C12:0) + Dodecanoate (n-C12:0) + H+ | periplasm | - | - | -
Lysophospholipase L1 (2-acylglycerophosphoethanolamine, n-C12:0) (periplasm) | 1-Acyl-sn-glycero-3-phosphoethanolamine (n-C12:0) + H2O → Dodecanoate (n-C12:0) + Sn-Glycero-3-phosphoethanolamine + H+ | periplasm | - | - | -

Genes: k141_210_39, k141_210_40, k141_202_14, k141_127_41, k141_30_17, k141_43_22, k141_169_24, k141_122_31, k141_99_27, k141_122_16, k141_43_34, k141_98_5, k141_198_4, k141_81_4, k141_73_11, k141_61_9, k141_98_1